One subsystem of filtered-Reactions.tbl (DriesClose/Validation-PaRMMoSaHN), a genome-scale metabolic model of an organism or community that the file does not name: 9 reactions and 11 genes.

- 4-Hydroxybutyryl-CoA -> H2O + 3-Butenoyl-CoA in the cytosol. 4-hydroxybutanoyl-CoA hydro-lyase (EC 4.2.1.120), encoded by EGBHEG_01740. KEGG R05337; MetaNetX MNXR95008.
- H+ + NADPH + Succinyl-CoA <-> NADP + CoA + 4-Oxobutanoate in the cytosol. succinate-semialdehyde:NADP+ oxidoreductase (CoA-acylating) (EC 1.2.1.76), encoded by EGBHEG_22150 or EGBHEG_23635.
- 4-Hydroxybutyryl-CoA -> H2O + Crotonyl-CoA in the cytosol. 4-hydroxybutanoyl-CoA dehydratase (EC 4.2.1.120), encoded by EGBHEG_01740.
- 2 NADH + Crotonyl-CoA + 2 Oxidizedferredoxin -> 2 NAD + Butyryl-CoA + 2 Reducedferredoxin in the cytosol. Butyryl-CoA dehydrogenase (Etf complex) (EC 1.3.1.109), encoded by EGBHEG_05740 or EGBHEG_14255 or EGBHEG_23540 or EGBHEG_23605.
- Acetate + Butyryl-CoA <-> Acetyl-CoA + Butyrate in the cytosol. Butanoyl-CoA:acetate CoA-transferase (EC 2.8.3.1, 2.8.3.8), encoded by EGBHEG_04455 and (EGBHEG_04460 or EGBHEG_14885 or EGBHEG_15225). KEGG R01179; MetaNetX MNXR106854.
- Acetoacetyl-CoA + Acetate <-> Acetyl-CoA + Acetoacetate in the cytosol. Acetoacetyl-CoA:acetate CoA-transferase (EC 2.8.3.1, 2.8.3.8), encoded by EGBHEG_04455 and (EGBHEG_04460 or EGBHEG_14885 or EGBHEG_15225). KEGG R01359; MetaNetX MNXR95193.
- H+ + Acetyl-CoA + 3-Hydroxy-5-oxohexanoate <-> Acetate + 3-Hydroxy-5-oxohexanoyl-CoA in the cytosol. 3-hydroxy-5-oxohexanoyl-CoA:acetate CoA-transferase (EC 2.8.3.1, 2.8.3.8), encoded by EGBHEG_04455 and (EGBHEG_04460 or EGBHEG_14885 or EGBHEG_15225). KEGG R07832; MetaNetX MNXR111417.
- Acetate + Acyl-CoA -> H+ + Acetyl-CoA + Alkanate in the cytosol. Acyl-CoA:acetate CoA-transferase (EC 2.8.3.1, 2.8.3.8), encoded by EGBHEG_04455 and (EGBHEG_04460 or EGBHEG_14885 or EGBHEG_15225). KEGG R00393; MetaNetX MNXR106511.
- Acetyl-CoA + Hexanoate <-> Acetate + Hexanoyl-CoA in the cytosol. Acetyl-CoA:hexanoate-CoA transferase (EC 2.8.3.1, 2.8.3.8), encoded by EGBHEG_04455 and (EGBHEG_04460 or EGBHEG_14885 or EGBHEG_15225).

Subsystem: succinate fermentation to butanoate